One subsystem of Path2Models BMID000000141454, a genome-scale metabolic model of Kitasatospora setae (strain ATCC 33774 / DSM 43861 / JCM 3304 / KCC A-0304 / NBRC 14216 / KM-6054): 27 reactions and 49 genes.
The model assigns no subsystems; reactions are grouped by the KEGG pathway of their KEGG reaction, so a group may be only a fragment of its pathway. Arrows are two-way because the pipeline did not curate directions.

1. D-fructose-1,6-bisphosphate D-glyceraldehyde-3-phosphate-lyase (glycerone-phosphate-forming), EC 4.1.2.13
   D-fructofuranose 1,6-bisphosphate(4-) <=> D-glyceraldehyde 3-phosphate + glycerone phosphate  (intracellular)
   Genes: KSE_38400 or KSE_43980 or MetaCyc_GJFD_3681_MONOMER or MetaCyc_GJFD_3837_MONOMER or MetaCyc_GJFD_6040_MONOMER or MetaCyc_GJFD_6494_MONOMER

2. 2-dehydro-3-deoxy-D-gluconate-6-phosphate D-glyceraldehyde-3-phosphate-lyase, EC 4.1.2.-, 4.1.2.14
   pyruvate + D-glyceraldehyde 3-phosphate <=> 2-dehydro-3-deoxy-6-phosphonato-D-gluconate(3-)  (intracellular)
   Genes: KSE_64910

3. ATP:2-dehydro-3-deoxy-D-gluconate 6-phosphotransferase, EC 2.7.1.45
   H(+) + 2-dehydro-3-deoxy-6-phosphonato-D-gluconate(3-) + ADP <=> ATP + 2-dehydro-3-deoxy-D-gluconate  (intracellular)
   Genes: KSE_64880

4. 2-deoxy-D-ribose-5-phosphate acetaldehyde-lyase (D-glyceraldehyde-3-phosphate-forming), EC 4.1.2.4
   D-glyceraldehyde 3-phosphate + acetaldehyde <=> 2-deoxy-D-ribofuranose 5-phosphate(2-)  (intracellular)
   Genes: KSE_30080 or MetaCyc_GJFD_3007_MONOMER

5. R02750, EC 2.7.1.15
   H(+) + 2-deoxy-D-ribofuranose 5-phosphate(2-) + ADP <=> ATP + Deoxyribose  (intracellular)
   Genes: KSE_14940

6. 2-deoxy-D-ribose 1-phosphate 1,5-phosphomutase, EC 5.4.2.7
   2-deoxy-alpha-D-ribose 1-phosphate(2-) <=> 2-deoxy-D-ribofuranose 5-phosphate(2-)  (intracellular)
   Genes: MetaCyc_GJFD_2991_MONOMER

7. Sedoheptulose-7-phosphate:D-glyceraldehyde-3-phosphate glycolaldehyde transferase, EC 2.2.1.1
   sedoheptulose 7-phosphate(2-) + D-glyceraldehyde 3-phosphate <=> D-xylulose 5-phosphate(2-) + D-ribose 5-phosphate  (intracellular)
   Genes: KSE_20100 or KSE_20110 or KSE_55490 or MetaCyc_GJFD_1996_MONOMER or MetaCyc_GJFD_1997_MONOMER or MetaCyc_GJFD_5563_MONOMER

8. ATP:D-ribose-5-phosphate diphosphotransferase, EC 2.7.6.1
   H(+) + AMP + 5-phosphoribosyl diphosphate <=> ATP + D-ribose 5-phosphate  (intracellular)
   Genes: KSE_46410 or MetaCyc_GJFD_4643_MONOMER

9. ATP:D-ribose 5-phosphotransferase, EC 2.7.1.15
   H(+) + ADP + D-ribose 5-phosphate <=> ATP + beta-D-ribose  (intracellular)
   Genes: KSE_14940

10. D-ribose-5-phosphate aldose-ketose-isomerase, EC 5.3.1.20, 5.3.1.6
   D-ribulose 5-phosphate(2-) <=> D-ribose 5-phosphate  (intracellular)
   Genes: KSE_26340 or MetaCyc_GJFD_2620_MONOMER

11. D-Ribose 1,5-phosphomutase, EC 5.4.2.2, 5.4.2.7
   alpha-D-ribose 1-phosphate(2-) <=> D-ribose 5-phosphate  (intracellular)
   Genes: KSE_60870

12. D-Ribulose-5-phosphate 3-epimerase, EC 5.1.3.1
   D-xylulose 5-phosphate(2-) <=> D-ribulose 5-phosphate(2-)  (intracellular)
   Genes: KSE_13670 or MetaCyc_GJFD_1344_MONOMER

13. 6-phospho-D-gluconate:NADP+ 2-oxidoreductase (decarboxylating), EC 1.1.1.-, 1.1.1.44
   CO(2) + D-ribulose 5-phosphate(2-) + NADPH <=> 6-phosphonatooxy-D-gluconate + NADP(+)  (intracellular)
   Genes: KSE_39210

14. 6-Phospho-D-glucono-1,5-lactone lactonohydrolase, EC 3.1.1.31
   H2O + 6-O-phosphono-D-glucono-1,5-lactone <=> H(+) + 6-phosphonatooxy-D-gluconate  (intracellular)
   Genes: KSE_55450 or MetaCyc_GJFD_5559_MONOMER

15. ATP:D-Gluconate 6-phosphotransferase, EC 2.7.1.12
   H(+) + 6-phosphonatooxy-D-gluconate + ADP <=> ATP + D-gluconate  (intracellular)
   Genes: KSE_15690 or MetaCyc_GJFD_1555_MONOMER

16. D-Glucono-1,5-lactone lactonohydrolase, EC 3.1.1.17
   H2O + D-glucono-1,5-lactone <=> H(+) + D-gluconate  (intracellular)

17. D-glucose-6-phosphate:NADP+ 1-oxidoreductase, EC 1.1.1.49
   H(+) + 6-O-phosphono-D-glucono-1,5-lactone + NADPH <=> NADP(+) + beta-D-glucose 6-phosphate(2-)  (intracellular)
   Genes: KSE_55470 or MetaCyc_GJFD_5561_MONOMER

18. alpha-D-Glucose 6-phosphate ketol-isomerase, EC 5.1.3.15, 5.3.1.9
   alpha-D-glucose 6-phosphate(2-) <=> beta-D-glucose 6-phosphate(2-)  (intracellular)
   Genes: KSE_27170

19. D-glyceraldehyde 3-phosphate:NADP+ oxidoreductase, EC 1.2.1.9
   H2O + NADP(+) + D-glyceraldehyde 3-phosphate <=> 2 H(+) + 3-phospho-D-glycerate + NADPH  (intracellular)
   Genes: MetaCyc_GJFD_3698_MONOMER or MetaCyc_GJFD_5554_MONOMER or MetaCyc_GJFD_6035_MONOMER

20. D-Fructose 6-phosphate:D-glyceraldehyde-3-phosphate glycolaldehyde transferase, EC 2.2.1.1
   D-xylulose 5-phosphate(2-) + D-erythrose 4-phosphate(2-) <=> D-glyceraldehyde 3-phosphate + beta-D-fructofuranose 6-phosphate(2-)  (intracellular)
   Genes: KSE_20100 or KSE_20110 or KSE_55490 or MetaCyc_GJFD_1996_MONOMER or MetaCyc_GJFD_1997_MONOMER or MetaCyc_GJFD_5563_MONOMER

21. sedoheptulose-7-phosphate:D-glyceraldehyde-3-phosphate glyceronetransferase, EC 2.2.1.2
   D-erythrose 4-phosphate(2-) + beta-D-fructofuranose 6-phosphate(2-) <=> sedoheptulose 7-phosphate(2-) + D-glyceraldehyde 3-phosphate  (intracellular)
   Genes: KSE_55480 or KSE_74190 or MetaCyc_GJFD_5562_MONOMER or MetaCyc_GJFD_7421_MONOMER

22. D-Xylulose 5-phosphate D-glyceraldehyde-3-phosphate-lyase (adding phosphate; acetyl-phosphate-forming), EC 4.1.2.22, 4.1.2.9
   H2O + acetyl phosphate(2-) + D-glyceraldehyde 3-phosphate <=> D-xylulose 5-phosphate(2-) + phosphate  (intracellular)
   Genes: MetaCyc_GJFD_4078_MONOMER

23. ATP:D-fructose-6-phosphate 1-phosphotransferase, EC 2.7.1.11
   H(+) + D-fructofuranose 1,6-bisphosphate(4-) + ADP <=> ATP + beta-D-fructofuranose 6-phosphate(2-)  (intracellular)
   Genes: KSE_08490 or KSE_51540 or KSE_47830 or MetaCyc_GJFD_834_MONOMER or MetaCyc_GJFD_5162_MONOMER

24. D-Fructose-1,6-bisphosphate 1-phosphohydrolase, EC 3.1.3.11
   H2O + D-fructofuranose 1,6-bisphosphate(4-) <=> beta-D-fructofuranose 6-phosphate(2-) + phosphate  (intracellular)
   Genes: KSE_47830 or KSE_08490 or KSE_51540 or MetaCyc_GJFD_4785_MONOMER

25. alpha-D-Glucose 6-phosphate ketol-isomerase, EC 5.3.1.9
   beta-D-fructofuranose 6-phosphate(2-) <=> alpha-D-glucose 6-phosphate(2-)  (intracellular)
   Genes: KSE_27170 or MetaCyc_GJFD_2707_MONOMER

26. ADP:D-fructose-6-phosphate 1-phosphotransferase, EC 2.7.1.146
   H(+) + AMP + D-fructofuranose 1,6-bisphosphate(4-) <=> ADP + beta-D-fructofuranose 6-phosphate(2-)  (intracellular)
   Genes: KSE_08490 or KSE_47830 or KSE_51540

27. ATP:(R)-glycerate 2-phosphotransferase, EC 2.7.1.165, 2.7.1.31
   H(+) + 2-phospho-D-glycerate + ADP <=> D-glycerate + ATP  (intracellular)
   Genes: MetaCyc_GJFD_6345_MONOMER

Subsystem: Pentose phosphate pathway